# Cardiolipin Biosynthesis CL(10:0/10:0/i-18:0/23:0) (SMP0597651)

Organism: Rattus norvegicus
Category: Metabolite Pathway / Metabolic
Propagated by homology from SMP0175818

## Summary
Cardiolipin (CL) is an important component of the inner mitochondrial membrane where it constitutes about 20% of the total lipid composition. It is essential for the optimal function of numerous enzymes that are involved in mitochondrial energy metabolism (Wikipedia). Cardiolipin biosynthesis occurs mainly in the mitochondria, but there also exists an alternative synthesis route for CDP-diacylglycerol that takes place in the endoplasmic reticulum. This second route may supplement this pathway. All membrane-localized enzymes are coloured dark green in the image. First, dihydroxyacetone phosphate (or glycerone phosphate) from glycolysis is used by the cytosolic enzyme glycerol-3-phosphate dehydrogenase [NAD(+)] to synthesize sn-glycerol 3-phosphate. Second, the mitochondrial outer membrane enzyme glycerol-3-phosphate acyltransferase esterifies an acyl-group to the sn-1 position of sn-glycerol 3-phosphate to form 1-acyl-sn-glycerol 3-phosphate (lysophosphatidic acid or LPA). Third, the enzyme 1-acyl-sn-glycerol-3-phosphate acyltransferase converts LPA into phosphatidic acid (PA or 1,2-diacyl-sn-glycerol 3-phosphate) by esterifying an acyl-group to the sn-2 position of the glycerol backbone. PA is then transferred to the inner mitochondrial membrane to continue cardiolipin synthesis. Fourth, magnesium-dependent phosphatidate cytidylyltransferase catalyzes the conversion of PA into CDP-diacylglycerol. Fifth, CDP-diacylglycerol--glycerol-3-phosphate 3-phosphatidyltransferase synthesizes phosphatidylglycerophosphate (PGP). Sixth, phosphatidylglycerophosphatase and protein-tyrosine phosphatase dephosphorylates PGP to form phosphatidylglycerol (PG). Last, cardiolipin synthase catalyzes the synthesis of cardiolipin by transferring a phosphatidyl group from a second CDP-diacylglycerol to PG. It requires a divalent metal cation cofactor.

## References
PMID 15057822, PMID 22673903, PMID 15489334, PMID 15632090